Cardiolipin Biosynthesis CL(14:0/14:0/i-16:0/17:0) (SMP0199240)

Organism: Homo sapiens
Category: Metabolite Pathway / Metabolic

Description
Cardiolipin (CL) is an important component of the inner mitochondrial membrane where it constitutes about 20% of the total lipid composition. It is essential for the optimal function of numerous enzymes that are involved in mitochondrial energy metabolism (Wikipedia). Cardiolipin biosynthesis occurs mainly in the mitochondria, but there also exists an alternative synthesis route for CDP-diacylglycerol that takes place in the endoplasmic reticulum. This second route may supplement this pathway. All membrane-localized enzymes are coloured dark green in the image. First, dihydroxyacetone phosphate (or glycerone phosphate) from glycolysis is used by the cytosolic enzyme glycerol-3-phosphate dehydrogenase [NAD(+)] to synthesize sn-glycerol 3-phosphate. Second, the mitochondrial outer membrane enzyme glycerol-3-phosphate acyltransferase esterifies an acyl-group to the sn-1 position of sn-glycerol 3-phosphate to form 1-acyl-sn-glycerol 3-phosphate (lysophosphatidic acid or LPA). Third, the enzyme 1-acyl-sn-glycerol-3-phosphate acyltransferase converts LPA into phosphatidic acid (PA or 1,2-diacyl-sn-glycerol 3-phosphate) by esterifying an acyl-group to the sn-2 position of the glycerol backbone. PA is then transferred to the inner mitochondrial membrane to continue cardiolipin synthesis. Fourth, magnesium-dependent phosphatidate cytidylyltransferase catalyzes the conversion of PA into CDP-diacylglycerol. Fifth, CDP-diacylglycerol--glycerol-3-phosphate 3-phosphatidyltransferase synthesizes phosphatidylglycerophosphate (PGP). Sixth, phosphatidylglycerophosphatase and protein-tyrosine phosphatase dephosphorylates PGP to form phosphatidylglycerol (PG). Last, cardiolipin synthase catalyzes the synthesis of cardiolipin by transferring a phosphatidyl group from a second CDP-diacylglycerol to PG. It requires a divalent metal cation cofactor.

Reactions among these elements
1. Dihydroxyacetone phosphate + NADH => Glycerol 3-phosphate + NAD; catalysed by Glycerol-3-phosphate dehydrogenase [NAD(+)], cytoplasmic (GPD1)
2. CDP-DG(14:0/14:0) + Glycerol 3-phosphate => PGP(14:0/14:0) + Cytidine monophosphate; catalysed by CDP-diacylglycerol--glycerol-3-phosphate 3-phosphatidyltransferase, mitochondrial
3. Tetradecanoyl-CoA  + Glycerol 3-phosphate => Coenzyme A + LysoPA(14:0/0:0); catalysed by Glycerol-3-phosphate acyltransferase (GPAM), glycerol-3-phosphate acyltransferase
4. LysoPA(14:0/0:0) + Tetradecanoyl-CoA  => Coenzyme A + PA(14:0/14:0); catalysed by 1-Acyl-sn-glycerol-3-phosphate acyltransferase epsilon

Proteins
Glycerol-3-phosphate dehydrogenase [NAD(+)], cytoplasmic (GPD1, P21695); 1-Acyl-sn-glycerol-3-phosphate acyltransferase epsilon (AGPAT5, Q9NUQ2); Phosphatidate cytidylyltransferase 2 (CDS2, O95674); CDP-diacylglycerol--glycerol-3-phosphate 3-phosphatidyltransferase, mitochondrial (PGS1, Q32NB8); Phosphatidylglycerophosphatase and protein-tyrosine phosphatase 1 (PTPMT1, Q8WUK0); Cardiolipin synthase (CRLS1, Q9UJA2); Glycerol-3-phosphate acyltransferase

Genes in the diagram
GPAM

Metabolites
CDP-DG(14:0/14:0); Coenzyme A; Cytidine monophosphate; Cytidine triphosphate; Dihydroxyacetone phosphate; Glycerol 3-phosphate; Hydrogen Ion; LysoPA(14:0/0:0); NAD; NADH; PA(14:0/14:0); PG(16:0/16:0); PGP(14:0/14:0); Phosphate; Pyrophosphate; Tetradecanoyl-CoA ; Water

References
PMID 16678169, PMID 21173190, PMID 22409430, PMID 16460752, PMID 24549054, PMID 7772607, PMID 14702039, PMID 17974005